Path2Models BMID000000141344: Reactions with no subsystem (part 4 of 4)
Organism: Thermobaculum terrenum (strain ATCC BAA-798 / YNP1)
615 reactions and 458 genes.

477. MNXR24544_i, EC 2.3.1.-
   a (R)-3-hydroxylignoceroyl-[acp] ⇌ a trans-tetracos-2-enoyl-[acp] + H2O  (intracellular)

478. MNXR2850_i, EC 5.3.1.12
   D-galacturonate ⇌ D-tagaturonate  (intracellular)

479. MNXR37313_i
   beta-D-glucose 1-phosphate(2-) ⇌ alpha-D-glucose 1-phosphate(2-)  (intracellular)

480. MNXR61973_i, EC 2.4.1.1
   limit dextrin + alpha-D-glucose 1-phosphate(2-) ⇌ glycogen + phosphate  (intracellular)
   Genes: MetaCyc_GHMJ_900_MONOMER

481. MNXR37145_i, EC 2.4.1.1
   alpha-maltotetraose + alpha-D-glucose 1-phosphate(2-) ⇌ glycogen + phosphate  (intracellular)
   Genes: MetaCyc_GHMJ_900_MONOMER

482. MNXR63227_i, EC 3.2.1.68
   H2O + glycogen ⇌ linear maltodextrin  (intracellular)
   Genes: MetaCyc_GHMJ_335_MONOMER

483. 1,4-alpha-D-Glucan:orthophosphate alpha-D-glucosyltransferase, EC 2.4.1.1
   linear maltodextrin + phosphate ⇌ linear maltodextrin + alpha-D-glucose 1-phosphate(2-)  (intracellular)
   Genes: MetaCyc_GHMJ_900_MONOMER

484. MNXR61837_i, EC 5.4.99.15
   linear maltodextrin ⇌ a maltooligosyl-trehalose  (intracellular)
   Genes: MetaCyc_GHMJ_849_MONOMER

485. MNXR61690_i, EC 3.2.1.141
   alpha,alpha-trehalose + linear maltodextrin ⇌ a maltooligosyl-trehalose  (intracellular)
   Genes: MetaCyc_GHMJ_2339_MONOMER or MetaCyc_GHMJ_338_MONOMER or MetaCyc_GHMJ_849_MONOMER or MetaCyc_GHMJ_1521_MONOMER

486. MNXR62566_i, EC 2.4.1.25
   linear maltodextrin + alpha-D-glucose ⇌ linear maltodextrin + beta-maltose  (intracellular)
   Genes: MetaCyc_GHMJ_250_MONOMER

487. MNXR62565_i, EC 3.2.1.-
   starch + H2O ⇌ D-glucopyranose + linear maltodextrin + beta-maltose  (intracellular)
   Genes: MetaCyc_GHMJ_2339_MONOMER or MetaCyc_GHMJ_338_MONOMER or MetaCyc_GHMJ_849_MONOMER or MetaCyc_GHMJ_1521_MONOMER

488. MNXR36980_i, EC 5.4.99.16
   alpha,alpha-trehalose ⇌ beta-maltose  (intracellular)
   Genes: MetaCyc_GHMJ_337_MONOMER

489. MNXR39720_i, EC 3.2.1.20
   H2O + alpha-maltotriose ⇌ beta-maltose + alpha-D-glucose  (intracellular)
   Genes: MetaCyc_GHMJ_2339_MONOMER

490. MNXR39730_i, EC 2.4.1.25
   beta-D-glucose + alpha-maltotetraose ⇌ alpha-maltotriose + beta-maltose  (intracellular)
   Genes: MetaCyc_GHMJ_250_MONOMER

491. MNXR61672_i, EC 3.2.1.1
   starch + H2O ⇌ glucose + beta-maltose  (intracellular)
   Genes: MetaCyc_GHMJ_2339_MONOMER or MetaCyc_GHMJ_338_MONOMER or MetaCyc_GHMJ_849_MONOMER or MetaCyc_GHMJ_1521_MONOMER

492. MNXR39737_i, EC 2.4.1.1
   alpha-maltotriose + alpha-D-glucose 1-phosphate(2-) ⇌ alpha-maltotetraose + phosphate  (intracellular)
   Genes: MetaCyc_GHMJ_900_MONOMER

493. MNXR63884_i, EC 3.2.1.33
   H2O + limit dextrin ⇌ alpha-maltotetraose + a debranched limit dextrin  (intracellular)
   Genes: MetaCyc_GHMJ_439_MONOMER

494. MNXR19762_i, EC 3.2.1.33
   beta-D-glucose + a debranched limit dextrin ⇌ a limit dextrin with short branches + H2O  (intracellular)
   Genes: MetaCyc_GHMJ_439_MONOMER

495. MNXR63669_i, EC 2.4.1.25
   limit dextrin ⇌ a limit dextrin with short branches  (intracellular)
   Genes: MetaCyc_GHMJ_250_MONOMER

496. MNXR37839_i, EC 2.4.1.1
   alpha-D-glucose 1-phosphate(2-) ⇌ a debranched limit dextrin + phosphate  (intracellular)
   Genes: MetaCyc_GHMJ_900_MONOMER

497. MNXR62592_i, EC 2.4.1.25
   alpha-maltotriose + glucan ⇌ D-glucopyranose + glucan  (intracellular)
   Genes: MetaCyc_GHMJ_250_MONOMER

498. MNXR61962_i, EC 5.3.1.5
   D-glucopyranose ⇌ keto-D-fructose  (intracellular)
   Genes: MetaCyc_GHMJ_1970_MONOMER or MetaCyc_GHMJ_1971_MONOMER or MetaCyc_GHMJ_1999_MONOMER or MetaCyc_GHMJ_2327_MONOMER or MetaCyc_GHMJ_157_MONOMER or MetaCyc_GHMJ_279_MONOMER or MetaCyc_GHMJ_330_MONOMER or MetaCyc_GHMJ_551_MONOMER or MetaCyc_GHMJ_631_MONOMER or MetaCyc_GHMJ_917_MONOMER or MetaCyc_GHMJ_1147_MONOMER or MetaCyc_GHMJ_1152_MONOMER or MetaCyc_GHMJ_1153_MONOMER or MetaCyc_GHMJ_1337_MONOMER or MetaCyc_GHMJ_1569_MONOMER or MetaCyc_GHMJ_1863_MONOMER or MetaCyc_GHMJ_1018_MONOMER

499. MNXR63785_i
   H(+) + UDP + alpha,alpha-trehalose ⇌ D-glucopyranose + UDP-D-glucose(2-)  (intracellular)
   Genes: MetaCyc_GHMJ_337_MONOMER

500. MNXR63885_i, EC 2.4.1.1
   phosphate + alpha-D-glucose ⇌ alpha-D-glucose 1-phosphate(2-) + alpha-D-glucose  (intracellular)
   Genes: MetaCyc_GHMJ_900_MONOMER

501. alpha,alpha-trehalose:phosphate alpha-D-glucosyltransferase, EC 2.4.1.231
   alpha,alpha-trehalose + phosphate ⇌ alpha-D-glucose 1-phosphate(2-) + alpha-D-glucose  (intracellular)
   Genes: MetaCyc_GHMJ_337_MONOMER

502. MNXR14470_i, EC 3.2.1.-, 3.2.1.20, 3.2.1.3
   H2O + nigerose ⇌ 2 alpha-D-glucose  (intracellular)
   Genes: MetaCyc_GHMJ_2020_MONOMER or MetaCyc_GHMJ_2193_MONOMER or MetaCyc_GHMJ_2256_MONOMER or MetaCyc_GHMJ_2453_MONOMER or MetaCyc_GHMJ_2497_MONOMER or MetaCyc_GHMJ_2522_MONOMER or MetaCyc_GHMJ_2586_MONOMER or MetaCyc_GHMJ_2591_MONOMER or MetaCyc_GHMJ_2649_MONOMER or MetaCyc_GHMJ_2666_MONOMER or MetaCyc_GHMJ_2678_MONOMER or MetaCyc_GHMJ_2759_MONOMER or MetaCyc_GHMJ_139_MONOMER or MetaCyc_GHMJ_186_MONOMER or MetaCyc_GHMJ_221_MONOMER or MetaCyc_GHMJ_437_MONOMER or MetaCyc_GHMJ_453_MONOMER or MetaCyc_GHMJ_1129_MONOMER or MetaCyc_GHMJ_1549_MONOMER or MetaCyc_GHMJ_1551_MONOMER

503. MNXR22483_i, EC 2.4.1.25
   a long-linear glucan + alpha-D-glucose ⇌ a short glucan  (intracellular)
   Genes: MetaCyc_GHMJ_250_MONOMER

504. MNXR22480_i, EC 3.2.1.1
   H2O + a long-linear glucan ⇌ a short glucan  (intracellular)
   Genes: MetaCyc_GHMJ_2339_MONOMER or MetaCyc_GHMJ_338_MONOMER or MetaCyc_GHMJ_849_MONOMER or MetaCyc_GHMJ_1521_MONOMER

505. MNXR61734_i, EC 3.2.1.1, 3.2.1.98
   H2O + alpha-D-glucose ⇌ alpha-maltohexaose + alpha-D-glucose  (intracellular)
   Genes: MetaCyc_GHMJ_2339_MONOMER or MetaCyc_GHMJ_338_MONOMER or MetaCyc_GHMJ_849_MONOMER or MetaCyc_GHMJ_1521_MONOMER

506. MNXR61869_i, EC 3.2.1.1
   H2O + alpha-D-glucose ⇌ alpha-maltopentaose + alpha-D-glucose  (intracellular)
   Genes: MetaCyc_GHMJ_2339_MONOMER or MetaCyc_GHMJ_338_MONOMER or MetaCyc_GHMJ_849_MONOMER or MetaCyc_GHMJ_1521_MONOMER

507. MNXR37629_i, EC 2.4.1.1
   a long-linear glucan + phosphate ⇌ a long-linear glucan + alpha-D-glucose 1-phosphate(2-)  (intracellular)
   Genes: MetaCyc_GHMJ_900_MONOMER

508. MNXR37560_i, EC 2.4.1.1
   a linear malto-oligosaccharide + phosphate ⇌ a linear malto-oligosaccharide + alpha-D-glucose 1-phosphate(2-)  (intracellular)
   Genes: MetaCyc_GHMJ_900_MONOMER

509. MNXR24228_i, EC 3.5.1.28
   GlcNAc-1,6-anhMurNAc-L-Ala-γ-D-Glu-DAP-D-Ala + H2O ⇌ N-acetyl-β-D-glucosamine(anhydrous)-N-acetylmuramate + L-alanyl-gamma-D-glutamyl-meso-diaminopimelate-D-alanine  (intracellular)
   Genes: MetaCyc_GHMJ_2162_MONOMER or MetaCyc_GHMJ_9_MONOMER

510. MNXR24494_i, EC 2.3.1.-
   a (R)-3-hydroxyarachidoyl-[acp] ⇌ a trans-eicos-2-enoyl-[acp] + H2O  (intracellular)

511. MNXR62102_i, EC 2.5.1.17
   ATP + cob(I)yrinate a,c-diamide ⇌ adenosylcob(III)yrinate a,c-diamide + triphosphate(4-)  (intracellular)
   Genes: MetaCyc_GHMJ_517_MONOMER

512. MNXR21330_i, EC 4.2.1.17
   H2O + 4-coumaroyl-CoA ⇌ 3-(4-hydroxyphenyl)-3-hydroxy-propionyl-CoA  (intracellular)
   Genes: MetaCyc_GHMJ_5_MONOMER

513. MNXR61838_i, EC 5.99.1.3
   ATP + double-stranded DNA ⇌ a negatively supercoiled DNA + ADP + phosphate  (intracellular)
   Genes: MetaCyc_GHMJ_51_MONOMER or MetaCyc_GHMJ_1107_MONOMER

514. MNXR20040_i, EC 5.99.1.2
   a negatively supercoiled DNA ⇌ a relaxed DNA  (intracellular)
   Genes: MetaCyc_GHMJ_493_MONOMER

515. MNXR20792_i
   (S)-4,5-dihydroxypentane-2,3-dione ⇌ (2S,4S)-2-methyl-2,4-dihydroxydihydrofuran-3-one  (intracellular)

516. MNXR20794_i
   H2O + (2S,4S)-2-methyl-2,4-dihydroxydihydrofuran-3-one ⇌ (2S,4S)-2-methyl-2,3,3,4-tetrahydroxytetrahydrofuran  (intracellular)

517. MNXR62124_i
   (S)-4,5-dihydroxypentane-2,3-dione ⇌ (2R,4S)-2-methyl-2,4-dihydroxydihydrofuran-3-one  (intracellular)

518. MNXR62125_i
   H2O + (2R,4S)-2-methyl-2,4-dihydroxydihydrofuran-3-one ⇌ (2R,4S)-2-methyltetrahydrofuran-2,3,3,4-tetrol  (intracellular)

519. RXN-14056
   (R)-methylmalonate-semialdehyde ⇌ (S)-methylmalonate semialdehyde  (intracellular)

520. MNXR63002_i
   2-Hydroxy-2,4-pentadienoate ⇌ (3Z)-2-oxopent-3-enoate  (intracellular)

521. MNXR62029_i, EC 4.2.1.17
   H2O + methylacrylyl-CoA ⇌ 3-hydroxy-2-methylpropanoyl-CoA(4-)  (intracellular)
   Genes: MetaCyc_GHMJ_5_MONOMER

522. MNXR19906_i, EC 3.4.21.88
   cleaved repressor LexA ⇌ repressor LexA  (intracellular)
   Genes: MetaCyc_GHMJ_1033_MONOMER

523. MNXR20475_i, EC 2.7.1.95
   H(+) + a kanamycin-3-phosphate + ADP ⇌ kanamycins + ATP  (intracellular)
   Genes: MetaCyc_GHMJ_1987_MONOMER or MetaCyc_GHMJ_2441_MONOMER or MetaCyc_GHMJ_2755_MONOMER or MetaCyc_GHMJ_184_MONOMER or MetaCyc_GHMJ_336_MONOMER or MetaCyc_GHMJ_440_MONOMER

524. MNXR32942_i, EC 5.3.1.5
   aldehydo-D-xylose ⇌ D-xylulose  (intracellular)
   Genes: MetaCyc_GHMJ_1970_MONOMER or MetaCyc_GHMJ_1971_MONOMER or MetaCyc_GHMJ_1999_MONOMER or MetaCyc_GHMJ_2327_MONOMER or MetaCyc_GHMJ_157_MONOMER or MetaCyc_GHMJ_279_MONOMER or MetaCyc_GHMJ_330_MONOMER or MetaCyc_GHMJ_551_MONOMER or MetaCyc_GHMJ_631_MONOMER or MetaCyc_GHMJ_917_MONOMER or MetaCyc_GHMJ_1147_MONOMER or MetaCyc_GHMJ_1152_MONOMER or MetaCyc_GHMJ_1153_MONOMER or MetaCyc_GHMJ_1337_MONOMER or MetaCyc_GHMJ_1569_MONOMER or MetaCyc_GHMJ_1863_MONOMER or MetaCyc_GHMJ_1018_MONOMER

525. MNXR5372_i, EC 2.7.1.17
   H(+) + D-xylulose 5-phosphate(2-) + ADP ⇌ ATP + D-xylulose  (intracellular)
   Genes: MetaCyc_GHMJ_418_MONOMER

526. MNXR19655_i, EC 3.1.22.4
   DNA combined with exogenous DNA to form a recombinational junction ⇌ resolution of recombinational junction formation of two intact strands  (intracellular)
   Genes: MetaCyc_GHMJ_88_MONOMER or MetaCyc_GHMJ_985_MONOMER

527. MNXR20037_i, EC 5.3.3.14
   a cis-Δ3-decenoyl-[acp] ⇌ a trans-Δ2-decenoyl-[acp]  (intracellular)

528. MNXR61929_i, EC 4.1.99.3
   cyclobutadipyrimidine ⇌ DNA-Adjacent-Pyrimidines  (intracellular)
   Genes: MetaCyc_GHMJ_2754_MONOMER

529. MNXR22116_i, EC 3.2.1.23
   H2O + XXLG xyloglucan oligosaccharide ⇌ beta-D-galactose + XXXG xyloglucan oligosaccharide  (intracellular)
   Genes: MetaCyc_GHMJ_2508_MONOMER or MetaCyc_GHMJ_2577_MONOMER or MetaCyc_GHMJ_2703_MONOMER

530. MNXR61701_i, EC 3.2.1.23
   H2O + a beta-D-galactoside ⇌ beta-D-galactose + a non galactosylated galactose acceptor  (intracellular)
   Genes: MetaCyc_GHMJ_2508_MONOMER or MetaCyc_GHMJ_2577_MONOMER or MetaCyc_GHMJ_2703_MONOMER

531. MNXR61892_i, EC 3.2.1.108, 3.2.1.23
   H2O + alpha-lactose ⇌ beta-D-glucose + beta-D-galactose  (intracellular)
   Genes: MetaCyc_GHMJ_2508_MONOMER or MetaCyc_GHMJ_2577_MONOMER or MetaCyc_GHMJ_2703_MONOMER

532. 3-Ketolactose galactohydrolase, EC 3.2.1.23
   H2O + 3'-ketolactose ⇌ beta-D-glucose + 3-keto-beta-D-galactose  (intracellular)
   Genes: MetaCyc_GHMJ_2508_MONOMER or MetaCyc_GHMJ_2577_MONOMER or MetaCyc_GHMJ_2703_MONOMER

533. MNXR63103_i, EC 3.2.1.21
   H2O + linustatin ⇌ beta-D-glucose + linamarin  (intracellular)
   Genes: MetaCyc_GHMJ_2000_MONOMER

534. MNXR63102_i, EC 3.2.1.21
   H2O + (R)-4-hydroxymandelonitrile beta-D-glucoside ⇌ beta-D-glucose + hydrogen cyanide + 4-hydroxybenzaldehyde  (intracellular)
   Genes: MetaCyc_GHMJ_2000_MONOMER

535. cellobiose glucohydrolase, EC 3.2.1.108, 3.2.1.21, 3.2.1.74
   2 beta-D-glucose ⇌ beta-cellobiose + H2O  (intracellular)
   Genes: MetaCyc_GHMJ_2000_MONOMER

536. MNXR49061_i, EC 3.2.1.21
   beta-D-glucose + a non glucosylated glucose acceptor ⇌ beta-D-glucoside + H2O  (intracellular)
   Genes: MetaCyc_GHMJ_2000_MONOMER

537. MNXR23025_i, EC 3.2.1.21
   H2O + cis-beta-D-glucosyl-2-hydroxycinnamate ⇌ beta-D-glucose + cis-2-coumarate  (intracellular)
   Genes: MetaCyc_GHMJ_2000_MONOMER

538. MNXR63104_i, EC 3.2.1.21
   H2O + neolinustatin ⇌ beta-D-glucose + lotaustralin  (intracellular)
   Genes: MetaCyc_GHMJ_2000_MONOMER

539. MNXR22118_i, EC 3.2.1.23
   2 H2O + XLLG xyloglucan oligosaccharide ⇌ 2 beta-D-galactose + XXXG xyloglucan oligosaccharide  (intracellular)
   Genes: MetaCyc_GHMJ_2508_MONOMER or MetaCyc_GHMJ_2577_MONOMER or MetaCyc_GHMJ_2703_MONOMER

540. MNXR22117_i, EC 3.2.1.23
   H2O + XLXG xyloglucan oligosaccharide ⇌ beta-D-galactose + XXXG xyloglucan oligosaccharide  (intracellular)
   Genes: MetaCyc_GHMJ_2508_MONOMER or MetaCyc_GHMJ_2577_MONOMER or MetaCyc_GHMJ_2703_MONOMER

541. MNXR37688_i, EC 6.2.1.26
   ADP + phosphate + 4-(2'-carboxyphenyl)-4-oxobutyryl-CoA ⇌ CoA + 2-succinatobenzoate + ATP  (intracellular)
   Genes: MetaCyc_GHMJ_1269_MONOMER

542. MNXR20666_i, EC 3.1.3.48
   H2O + a protein-L-tyrosine phosphate ⇌ a [protein]-L-tyrosine + phosphate  (intracellular)
   Genes: MetaCyc_GHMJ_2352_MONOMER or MetaCyc_GHMJ_2722_MONOMER

543. MNXR22021_i, EC 3.1.1.1
   H2O + salicyl-6-hydroxy-2-cyclohexene-on-oyl ⇌ H(+) + salicyl alcohol + 6-hydroxy-2-cyclohexen-one-carboxylate  (intracellular)
   Genes: MetaCyc_GHMJ_1248_MONOMER

544. MNXR22022_i, EC 3.1.1.1
   H2O + benzyl-6-hydroxy-2-cyclohexene-on-oyl ⇌ H(+) + benzyl alcohol + 6-hydroxy-2-cyclohexen-one-carboxylate  (intracellular)
   Genes: MetaCyc_GHMJ_1248_MONOMER

545. MNXR22237_i, EC 3.1.1.1
   H2O + an all-trans-retinyl ester ⇌ oleate + all-trans-retinol  (intracellular)
   Genes: MetaCyc_GHMJ_1248_MONOMER

546. MNXR21182_i
   4 H2O + 2 a peptidoglycan dimer (mycobacteria) ⇌ H(+) + a peptidoglycan with D,D cross-links (mycobacteria) + 4 D-alanine zwitterion + ω, mono-trans,octa-cis-decaprenyl diphosphate  (intracellular)

547. MNXR21372_i, EC 2.4.1.-
   H(+) + ω, mono-trans,octa-cis-decaprenyl diphosphate + a peptidoglycan dimer (mycobacteria) ⇌ 2 N-acetylglucosamine--N-acetylmuramyl-(pentapeptide) pyrophosphoryl-decaprenol  (intracellular)

548. MNXR62270_i, EC 2.4.1.227
   H(+) + N-acetylglucosamine--N-acetylmuramyl-(pentapeptide) pyrophosphoryl-decaprenol + UDP ⇌ N-acetylmuramoyl-pentapeptide-diphospho-decaprenol + UDP-N-acetyl-alpha-D-glucosamine(2-)  (intracellular)
   Genes: MetaCyc_GHMJ_1388_MONOMER

549. MNXR62269_i, EC 2.7.8.-
   UDP-N-acetylmuramoyl-L-alanyl-D-glutamyl-6-carboxy-L-lysyl-D-alanyl-D-alanine + trans,octacis-decaprenyl phosphate ⇌ N-acetylmuramoyl-pentapeptide-diphospho-decaprenol + UMP(2-)  (intracellular)
   Genes: MetaCyc_GHMJ_1663_MONOMER

550. MNXR61617_i, EC 2.7.8.6
   UMP(2-) + α-D-galactosyl-diphosphoundecaprenol ⇌ ditrans,octacis-undecaprenyl phosphate + UDP-alpha-D-galactose  (intracellular)
   Genes: MetaCyc_GHMJ_2876_MONOMER or MetaCyc_GHMJ_1221_MONOMER or MetaCyc_GHMJ_1902_MONOMER

551. MNXR63857_i, EC 2.4.2.43
   2 4-amino-4-deoxy-alpha-L-arabinopyranosyl ditrans,octacis-undecaprenyl phosphate + Kdo2-lipid A(6-) ⇌ (beta-L-Ara4N)2-(KDO)2-lipid A(2-) + 2 ditrans,octacis-undecaprenyl phosphate  (intracellular)
   Genes: MetaCyc_GHMJ_224_MONOMER or MetaCyc_GHMJ_1921_MONOMER

552. MNXR37391_i, EC 2.7.8.13
   ditrans,octacis-undecaprenyl phosphate + UDP-N-acetylmuramoyl-L-alanyl-γ-D-glutamyl-L-lysyl-D-alanine ⇌ N-acetylmuramoyl-L-alanyl-γ-D-glutamyl-L-lysyl- D-alanyl-diphosphoundecaprenol + UMP(2-)  (intracellular)
   Genes: MetaCyc_GHMJ_1663_MONOMER

553. MNXR62354_i, EC 2.4.1.227
   H(+) + N-acetylmuramoyl-L-alanyl-D-glutamyl-L-lysyl-D-alanine-diphosphoundecaprenyl-N-acetylglucosamine + UDP ⇌ N-acetylmuramoyl-L-alanyl-γ-D-glutamyl-L-lysyl- D-alanyl-diphosphoundecaprenol + UDP-N-acetyl-alpha-D-glucosamine(2-)  (intracellular)
   Genes: MetaCyc_GHMJ_1388_MONOMER

554. MNXR36198_i, EC 2.7.8.13
   UDP-N-acetylmuramoyl-L-alanyl-gamma-D-glutamyl-L-lysyl-D-alanyl-D-alanine(3-) + ditrans,octacis-undecaprenyl phosphate ⇌ undecaprenyldiphosphonato-N-acetylmuramoyl-L-alanyl-D-gamma-glutamyl-L-lysyl-D-alanyl-D-alanine + UMP(2-)  (intracellular)
   Genes: MetaCyc_GHMJ_1663_MONOMER

555. MNXR21181_i
   4 H2O + 2 a peptidoglycan dimer (mycobacteria) ⇌ H(+) + a peptidoglycan with L,D cross-links (mycobacteria) + 4 D-alanine zwitterion + ω, mono-trans,octa-cis-decaprenyl diphosphate  (intracellular)

556. MNXR62278_i, EC 3.4.16.4
   H(+) + a peptidoglycan with D,D cross-link (S. aureus) + 4 D-alanine zwitterion + Undecaprenyl diphosphate ⇌ 2 a peptidoglycan dimer (S. aureus) + 3 H2O  (intracellular)
   Genes: MetaCyc_GHMJ_702_MONOMER

557. MNXR62347_i, EC 2.4.1.129
   H(+) + a peptidoglycan dimer (S. aureus) + Undecaprenyl diphosphate ⇌ 2 undecaprenyldiphospho-N-acetyl-(N-acetylglucosaminyl)muramoyl-L-alanyl-D-isoglutaminyl-(glycyl)5-L-lysyl-D-alanyl-D-alanine  (intracellular)
   Genes: MetaCyc_GHMJ_503_MONOMER or MetaCyc_GHMJ_1417_MONOMER or MetaCyc_GHMJ_1665_MONOMER or MetaCyc_GHMJ_1675_MONOMER

558. MNXR19851_i, EC 3.4.16.4
   D-alanine zwitterion + a N-acetylglucosamine--N-acetylmuramyl-(tetrapeptide) pyrophosphoryl-undecaprenol ⇌ a lipid II + H2O  (intracellular)
   Genes: MetaCyc_GHMJ_702_MONOMER

559. MNXR62358_i, EC 3.4.16.4
   H(+) + a peptidoglycan with D,D cross-link (E. faecium) + 4 D-alanine zwitterion + Undecaprenyl diphosphate ⇌ 2 a peptidoglycan dimer (E. faeciums) + 3 H2O  (intracellular)
   Genes: MetaCyc_GHMJ_702_MONOMER

560. MNXR62357_i, EC 2.4.1.129
   H(+) + a peptidoglycan dimer (E. faeciums) + Undecaprenyl diphosphate ⇌ 2 N-acetylmuramoyl-L-alanyl-D-isoglutaminyl-N-(β-D-asparaginyl)-L-lysyl-D-alanyl-D-alanine-diphosphoundecaprenyl-N-acetylglucosamine  (intracellular)
   Genes: MetaCyc_GHMJ_503_MONOMER or MetaCyc_GHMJ_1417_MONOMER or MetaCyc_GHMJ_1665_MONOMER or MetaCyc_GHMJ_1675_MONOMER

561. MNXR62348_i, EC 3.4.16.4
   a peptidoglycan dimer (meso-diaminopimelate containing) + 2 H2O ⇌ a peptidoglycan with D,D cross-links (meso-diaminopimelate containing) + 2 D-alanine zwitterion + Undecaprenyl diphosphate  (intracellular)
   Genes: MetaCyc_GHMJ_702_MONOMER

562. MNXR61525_i, EC 2.4.1.129
   undecaprenyldiphosphonato-N-acetyl-(N-acetylglucosaminyl)muramoyl-L-alanyl-gamma-D-glutamyl-L-lysyl-D-alanyl-D-alanine + peptidoglycan ⇌ peptidoglycan + Undecaprenyl diphosphate  (intracellular)
   Genes: MetaCyc_GHMJ_503_MONOMER or MetaCyc_GHMJ_1417_MONOMER or MetaCyc_GHMJ_1665_MONOMER or MetaCyc_GHMJ_1675_MONOMER

563. MNXR61699_i, EC 3.2.1.17
   H2O + peptidoglycan ⇌ N-acetyl-D-glucosamine + a peptidoglycan with cleaved N-acetyl-glucosamine  (intracellular)
   Genes: MetaCyc_GHMJ_1385_MONOMER

564. MNXR62355_i, EC 2.4.1.129
   H(+) + a peptidoglycan dimer (tetrapeptide) + Undecaprenyl diphosphate ⇌ 2 N-acetylmuramoyl-L-alanyl-D-isoglutaminyl-N-(β-D-asparaginyl)-L-lysyl-D-alanine-diphosphoundecaprenyl-N-acetylglucosamine  (intracellular)
   Genes: MetaCyc_GHMJ_503_MONOMER or MetaCyc_GHMJ_1417_MONOMER or MetaCyc_GHMJ_1665_MONOMER or MetaCyc_GHMJ_1675_MONOMER

565. MNXR63920_i, EC 2.4.1.129
   H(+) + a peptidoglycan dimer (meso-diaminopimelate containing) + Undecaprenyl diphosphate ⇌ 2 N-acetylmuramoyl-L-alanyl-D-glutamyl-meso-2,6-diaminopimelyl-D-alanyl-D-alanine-diphosphoundecaprenyl-N-acetylglucosamine  (intracellular)
   Genes: MetaCyc_GHMJ_503_MONOMER or MetaCyc_GHMJ_1417_MONOMER or MetaCyc_GHMJ_1665_MONOMER or MetaCyc_GHMJ_1675_MONOMER

566. MNXR62209_i, EC 3.1.1.1
   H2O + methyl (-)-jasmonate ⇌ H(+) + methanol + jasmonate  (intracellular)
   Genes: MetaCyc_GHMJ_1248_MONOMER

567. MNXR21002_i, EC 3.1.1.1
   H(+) + methanol + indole-3-acetate ⇌ methyl indole-3-acetate + H2O  (intracellular)
   Genes: MetaCyc_GHMJ_1248_MONOMER

568. MNXR24752_i, EC 3.1.1.1
   H(+) + methanol + salicylate ⇌ methyl salicylate + H2O  (intracellular)
   Genes: MetaCyc_GHMJ_1248_MONOMER

569. MNXR19648_i, EC 3.1.21.2
   an AP(apurinic or apyrimidinic) site created by glycosylic bond cleavage ⇌ AP site removed from DNA  (intracellular)
   Genes: MetaCyc_GHMJ_1740_MONOMER

570. MNXR48354_i, EC 5.4.99.12
   a tRNA pseudouridine38-40 ⇌ a tRNA uridine38-40  (intracellular)
   Genes: MetaCyc_GHMJ_930_MONOMER or MetaCyc_GHMJ_760_MONOMER

571. MNXR63873_i, EC 2.7.7.-
   single-stranded DNA ⇌ a short RNA Segment  (intracellular)
   Genes: MetaCyc_GHMJ_1895_MONOMER

572. MNXR63871_i
   ADP + single-stranded DNA + phosphate ⇌ a supercoiled duplex DNA + ATP  (intracellular)
   Genes: MetaCyc_GHMJ_2205_MONOMER or MetaCyc_GHMJ_2709_MONOMER or MetaCyc_GHMJ_2714_MONOMER or MetaCyc_GHMJ_1701_MONOMER or MetaCyc_GHMJ_1871_MONOMER or MetaCyc_GHMJ_1891_MONOMER

573. MNXR61714_i, EC 3.2.1.55
   H2O + a (1->5)-α-L-arabinan oligosaccharide ⇌ beta-L-arabinofuranose  (intracellular)
   Genes: MetaCyc_GHMJ_2267_MONOMER

574. MNXR19809_i, EC 3.2.1.99
   a (1->5)-α-L-arabinan oligosaccharide ⇌ an L-arabinan + H2O  (intracellular)
   Genes: MetaCyc_GHMJ_2262_MONOMER

575. MNXR2316_i, EC 6.3.3.2
   (6R)-5,10-methenyltetrahydrofolate + ADP + phosphate ⇌ (6S)-5-formyltetrahydrofolate(2-) + ATP  (intracellular)

576. MNXR20312_i
   a protein with oxidized disulfide bonds ⇌ a protein with reduced sulfide groups  (intracellular)
   Genes: MetaCyc_GHMJ_1788_MONOMER

577. MNXR20567_i, EC 2.7.1.59
   H(+) + N-acetyl-D-glucosamine 6-phosphate + ADP ⇌ N-acetyl-beta-D-glucosamine + ATP  (intracellular)

578. MNXR49336_i, EC 5.2.1.8
   peptidylproline (ω = 180) ⇌ peptidylproline (ω = 0)  (intracellular)
   Genes: MetaCyc_GHMJ_803_MONOMER or MetaCyc_GHMJ_1771_MONOMER

579. beta-Lactamhydrolase, EC 3.5.2.6
   beta-lactam + H2O ⇌ a substituted β-amino acid  (intracellular)
   Genes: MetaCyc_GHMJ_2665_MONOMER or MetaCyc_GHMJ_2748_MONOMER or MetaCyc_GHMJ_2784_MONOMER or MetaCyc_GHMJ_137_MONOMER or MetaCyc_GHMJ_611_MONOMER or MetaCyc_GHMJ_777_MONOMER or MetaCyc_GHMJ_778_MONOMER or MetaCyc_GHMJ_818_MONOMER or MetaCyc_GHMJ_868_MONOMER or MetaCyc_GHMJ_967_MONOMER or MetaCyc_GHMJ_1338_MONOMER or MetaCyc_GHMJ_1768_MONOMER

580. MNXR61653_i, EC 3.1.26.11
   H2O + a tRNA precursor ⇌ mature tRNA + a single-stranded oligoribonucleotide  (intracellular)
   Genes: MetaCyc_GHMJ_549_MONOMER

581. MNXR24087_i, EC 3.1.3.-
   H2O + a protein L-serine phosphate ⇌ a [protein]-L-serine + phosphate  (intracellular)
   Genes: MetaCyc_GHMJ_825_MONOMER or MetaCyc_GHMJ_1737_MONOMER

582. MNXR24190_i, EC 6.5.1.-
   a 3' half-tRNA molecule with a hydroxyl on its 5' end ⇌ a ligated tRNA  (intracellular)
   Genes: MetaCyc_GHMJ_1706_MONOMER

583. MNXR36895_i, EC 3.2.1.36
   H2O + hyaluronate ⇌ hyaluronate β1,4 oligosaccharide  (intracellular)
   Genes: MetaCyc_GHMJ_118_MONOMER

584. MNXR37434_i, EC 3.2.1.35
   H2O + chondroitin sulfate ⇌ chondroitin sulfate disaccharide  (intracellular)
   Genes: MetaCyc_GHMJ_118_MONOMER

585. MNXR62032_i, EC 5.1.99.1
   (S)-methylmalonyl-CoA ⇌ (R)-methylmalonyl-CoA  (intracellular)
   Genes: MetaCyc_GHMJ_1674_MONOMER

586. MNXR37433_i, EC 3.2.1.35
   H2O + dermatan sulfate ⇌ dermatan sulfate disaccharide  (intracellular)
   Genes: MetaCyc_GHMJ_118_MONOMER

587. MNXR61487_i, EC 2.1.1.63
   a DNA containing 6-O-methylguanine + peptidyl-cysteine ⇌ DNA (without 6-O-methylguanine) + a protein-S-methyl-L-cysteine  (intracellular)
   Genes: MetaCyc_GHMJ_1389_MONOMER or MetaCyc_GHMJ_1596_MONOMER

588. MNXR36894_i, EC 3.2.1.35
   H2O + hyaluronate ⇌ hyaluronate  (intracellular)
   Genes: MetaCyc_GHMJ_118_MONOMER

589. Nucleoside-2',3'-cyclic-phosphate 3'-nucleotidohydrolase, EC 3.1.4.16
   H2O + a nucleoside 2',3'-cyclic phosphate ⇌ H(+) + nucleoside 3'-phosphate  (intracellular)
   Genes: MetaCyc_GHMJ_111_MONOMER

590. MNXR61669_i, EC 3.1.31.1
   H2O + polynucleotide ⇌ a 3' phosphooligonucleotide + nucleoside 3'-phosphate  (intracellular)
   Genes: MetaCyc_GHMJ_2797_MONOMER

591. MNXR24435_i, EC 3.1.3.12
   trehalose-cis-keto-mono-mycolate + phosphate ⇌ 6-O-cis-keto-mycolyl-trehalose-6-phosphate + H2O  (intracellular)
   Genes: MetaCyc_GHMJ_862_MONOMER

592. MNXR19579_i, EC 2.7.13.3
   H(+) + a protein N-phospho-L-histidine + ADP ⇌ ATP + a [protein]-L-histidine  (intracellular)
   Genes: MetaCyc_GHMJ_2182_MONOMER or MetaCyc_GHMJ_2237_MONOMER or MetaCyc_GHMJ_296_MONOMER or MetaCyc_GHMJ_820_MONOMER or MetaCyc_GHMJ_1112_MONOMER or MetaCyc_GHMJ_1137_MONOMER or MetaCyc_GHMJ_1174_MONOMER or MetaCyc_GHMJ_2156_MONOMER or MetaCyc_GHMJ_2255_MONOMER or MetaCyc_GHMJ_2432_MONOMER or MetaCyc_GHMJ_2435_MONOMER or MetaCyc_GHMJ_2624_MONOMER or MetaCyc_GHMJ_2929_MONOMER or MetaCyc_GHMJ_1063_MONOMER or MetaCyc_GHMJ_1491_MONOMER or MetaCyc_GHMJ_1542_MONOMER

593. MNXR24432_i, EC 3.1.3.12
   alpha,alpha'-trehalose 6-mycolate + phosphate ⇌ 6-O-mycolyl-trehalose-6-phosphate + H2O  (intracellular)
   Genes: MetaCyc_GHMJ_862_MONOMER

594. MNXR10991_i, EC 3.5.2.2
   H(+) + N-carbamoylglycine ⇌ hydantoin + H2O  (intracellular)
   Genes: MetaCyc_GHMJ_2079_MONOMER

595. MNXR24436_i, EC 3.1.3.12
   trehalose-trans-keto-mono-mycolate + phosphate ⇌ 6-O-trans-keto-mycolyl-trehalose-6-phosphate + H2O  (intracellular)
   Genes: MetaCyc_GHMJ_862_MONOMER

596. MNXR61727_i, EC 3.2.1.8
   H2O + a (1→4)-β-D-xylan ⇌ xylotetraose  (intracellular)
   Genes: MetaCyc_GHMJ_1525_MONOMER

597. MNXR61705_i, EC 3.2.1.37
   H2O + xylotetraose ⇌ beta-D-xylose  (intracellular)
   Genes: MetaCyc_GHMJ_2405_MONOMER

598. MNXR24433_i, EC 3.1.3.12
   trehalose-cis-methoxy-mono-mycolate + phosphate ⇌ 6-O-cis-methoxy-mycolyl-trehalose-6-phosphate + H2O  (intracellular)
   Genes: MetaCyc_GHMJ_862_MONOMER

599. MNXR24434_i, EC 3.1.3.12
   trehalose-trans-methoxy-mono-mycolate + phosphate ⇌ 6-O-trans-methoxy-mycolyl-trehalose-6-phosphate + H2O  (intracellular)
   Genes: MetaCyc_GHMJ_862_MONOMER

600. MNXR20822_i, EC 2.3.1.-
   a (R)-3-hydroxycerotoyl-[acp] ⇌ a trans-hexacos-2-enoyl-[acp] + H2O  (intracellular)

601. UDP-N-acetyl-D-mannosamine:N-acetyl-beta-D-glucosaminyldiphosphoundecaprenol beta-1,4-N-acetylmannosaminyltransferase, EC 2.4.1.187
   H(+) + UDP + N-acetyl-beta-D-mannosaminyl-(1->4)-N-acetyl-D-glucosaminyl undecaprenyl diphosphate ⇌ N-acetyl-D-glucosaminyldiphospho-ditrans,octacis-undecaprenol + UDP-N-acetyl-alpha-D-mannosamine  (intracellular)
   Genes: MetaCyc_GHMJ_1438_MONOMER

602. MNXR62226_i, EC 4.1.2.25
   glycolaldehyde + 2-amino-6-(hydroxymethyl)-7,8-dihydropteridin-4-ol ⇌ 7,8-dihydromonapterin  (intracellular)
   Genes: MetaCyc_GHMJ_848_MONOMER

603. MNXR63918_i, EC 3.1.2.-
   H2O + 3-trans,5-cis-tetradecadienoyl-CoA ⇌ H(+) + CoA + 3-trans,5-cis-tetradecadienoate  (intracellular)

604. MNXR63919_i
   3-trans,5-cis-tetradecadienoyl-CoA ⇌ 2-trans,5-cis-tetradecadienoyl-CoA  (intracellular)

605. MNXR24269_i
   H2O + 2-trans,5-cis-tetradecadienoyl-CoA ⇌ 3-hydroxy-5-cis-tetradecenoyl-CoA  (intracellular)
   Genes: MetaCyc_GHMJ_5_MONOMER

606. MNXR49662_i, EC 3.2.1.4
   cellodextrin ⇌ cellulose + H2O  (intracellular)
   Genes: MetaCyc_GHMJ_2020_MONOMER or MetaCyc_GHMJ_2193_MONOMER or MetaCyc_GHMJ_2256_MONOMER or MetaCyc_GHMJ_2453_MONOMER or MetaCyc_GHMJ_2497_MONOMER or MetaCyc_GHMJ_2522_MONOMER or MetaCyc_GHMJ_2586_MONOMER or MetaCyc_GHMJ_2591_MONOMER or MetaCyc_GHMJ_2649_MONOMER or MetaCyc_GHMJ_2666_MONOMER or MetaCyc_GHMJ_2678_MONOMER or MetaCyc_GHMJ_2759_MONOMER or MetaCyc_GHMJ_139_MONOMER or MetaCyc_GHMJ_186_MONOMER or MetaCyc_GHMJ_221_MONOMER or MetaCyc_GHMJ_437_MONOMER or MetaCyc_GHMJ_453_MONOMER or MetaCyc_GHMJ_1129_MONOMER or MetaCyc_GHMJ_1549_MONOMER or MetaCyc_GHMJ_1551_MONOMER

607. MNXR22478_i, EC 3.2.1.1
   starch + H2O ⇌ a large-branched glucan  (intracellular)
   Genes: MetaCyc_GHMJ_2339_MONOMER or MetaCyc_GHMJ_338_MONOMER or MetaCyc_GHMJ_849_MONOMER or MetaCyc_GHMJ_1521_MONOMER

608. MNXR5448_i, EC 2.7.1.16
   H(+) + ADP + L-ribulose 5-phosphate(2-) ⇌ ATP + L-ribulose  (intracellular)

609. MNXR5440_i, EC 5.3.1.4
   L-ribulose ⇌ L-arabinopyranose  (intracellular)
   Genes: MetaCyc_GHMJ_2099_MONOMER

610. MNXR62606_i, EC 3.1.1.29
   H2O + Asn-tRNA(Asn) ⇌ 2 H(+) + L-asparagine zwitterion + tRNA(Asn)  (intracellular)
   Genes: MetaCyc_GHMJ_1395_MONOMER

611. MNXR61873_i, EC 3.1.1.29
   H2O + N-substituted aminoacyl-tRNA ⇌ an N-substituted amino acid + polynucleotide  (intracellular)
   Genes: MetaCyc_GHMJ_1395_MONOMER

612. ATP:protein phosphotransferase, EC 2.7.1.13, 2.7.11.1, 2.7.11.10, 2.7.11.11, 2.7.11.12, 2.7.11.13, 2.7.11.17, 2.7.11.21, 2.7.11.22, 2.7.11.24, 2.7.11.25, 2.7.11.30, 2.7.11.8, 2.7.11.9, 2.7.12.1, 2.7.12.2
   ATP + protein polypeptide chain ⇌ a phosphoprotein + ADP  (intracellular)
   Genes: MetaCyc_GHMJ_2877_MONOMER or MetaCyc_GHMJ_2891_MONOMER or MetaCyc_GHMJ_1035_MONOMER or MetaCyc_GHMJ_1738_MONOMER or MetaCyc_GHMJ_1739_MONOMER or MetaCyc_GHMJ_179_MONOMER

613. BIOMASS_REACTION
   glycine + L-tyrosine zwitterion + L-aspartate(1-) + L-lysinium(1+) + L-threonine zwitterion + L-isoleucine zwitterion + L-leucine zwitterion + L-valine zwitterion + L-argininium(1+) + L-asparagine zwitterion + glutamate(1-) + L-glutamine zwitterion + L-proline + L-histidine zwitterion + L-alanine zwitterion + L-serine + L-cysteine zwitterion + L-methionine zwitterion + L-phenylalanine + L-tryptophan zwitterion + AMP + GMP(3-) + CMP + UMP(2-) + dAMP + dGMP(2-) + dCMP(2-) + dTMP + glycogen + ATP → ADP + phosphate + biomass  (biomass)

614. MNXR19759_i, EC 3.2.1.26
   beta-D-fructofuranose + beta-D-glucose 6-phosphate(2-) ⇌ sucrose 6(F)-phosphate(2-) + H2O  (intracellular)
   Genes: MetaCyc_GHMJ_2366_MONOMER

615. MNXR63848_i, EC 3.2.1.26
   H2O + beta-D-fructofuranoside ⇌ beta-D-fructofuranose + beta-D-fructofuranoside  (intracellular)
   Genes: MetaCyc_GHMJ_2366_MONOMER